One subsystem of Lactobacillus paracollinoides DSM 15502 = JCM 11969 (Tjmoutinho/Lactobacillus), a genome-scale metabolic model of Secundilactobacillus paracollinoides DSM 15502 = JCM 11969: 24 reactions and 21 genes.
The model file names no subsystems; reactions are grouped by the subsystem or pathway that their identifiers have in BiGG, VMH, KEGG or MetaCyc, so a group may be only a fragment of its pathway.

1. Creatinine iminohydrolase, EC 3.5.4.1, 3.5.4.21
   H2O + H+ + Creatinine ⇌ NH3 + N-Methylhydantoin  (cytosol)
   Genes: 1423785_._4_._peg_._3001

2. 1-Pyrroline-4-hydroxy-2-carboxylate aminohydrolase (decyclizing), EC 3.5.4.22
   NH3 + 2,5-Dioxopentanoate → H2O + H+ + 1-Pyrroline-4-hydroxy-2-carboxylate  (cytosol)
   Genes: 1423785_._4_._peg_._2999

3. gamma-glutamyl-gamma aminobutyric acid dehydrogenase, EC 1.2.1.-
   H2O + NADP + gamma-glutamyl-gamma-butyraldehyde → NADPH + 2 H+ + gamma-Glutamyl-GABA  (cytosol)
   Genes: 1423785_._4_._peg_._2428

4. L-Arginine iminohydrolase, EC 3.5.3.6
   H2O + L-Arginine → NH3 + Citrulline  (cytosol)
   Genes: 1423785_._4_._peg_._2788 or 1423785_._4_._peg_._2788

5. N2-Acetyl-L-ornithine:2-oxoglutarate aminotransferase, EC 2.6.1.11
   2-Oxoglutarate + N-Acetylornithine ⇌ L-Glutamate + 2-Acetamido-5-oxopentanoate  (cytosol)
   Genes: 1423785_._4_._peg_._431

6. ATP:L-glutamate 5-phosphotransferase, EC 2.7.2.11
   ATP + L-Glutamate ⇌ ADP + L-Glutamyl 5-phosphate  (cytosol)
   Genes: 1423785_._4_._peg_._737

7. L-glutamate-5-semialdehyde:NADP+ 5-oxidoreductase (phosphorylating), EC 1.2.1.41
   NADPH + H+ + L-Glutamyl 5-phosphate → NADP + Phosphate + L-Glutamate5-semialdehyde  (cytosol)
   Genes: 1423785_._4_._peg_._738

8. L-glutamate 5-semialdehyde dehydratase (spontaneous)
   L-Glutamate5-semialdehyde → H2O + H+ + 1-Pyrroline-5-carboxylate  (cytosol)

9. L-Proline:NADP+ 5-oxidoreductase, EC 1.5.1.2
   NADP + L-Proline ⇌ NADPH + 2 H+ + 1-Pyrroline-5-carboxylate  (cytosol)
   Genes: 1423785_._4_._peg_._1682

10. L-Proline:NAD+ 5-oxidoreductase, EC 1.5.1.2
   NAD + L-Proline ⇌ NADH + 2 H+ + 1-Pyrroline-5-carboxylate  (cytosol)
   Genes: 1423785_._4_._peg_._1682

11. Acetyl-CoA:L-glutamate N-acetyltransferase, EC 2.3.1.1
   Acetyl-CoA + L-Glutamate → CoA + H+ + N-Acetyl-L-glutamate  (cytosol)
   Genes: 1423785_._4_._peg_._429

12. N2-Acetyl-L-ornithine:L-glutamate N-acetyltransferase, EC 2.3.1.35
   L-Glutamate + N-Acetylornithine ⇌ Ornithine + N-Acetyl-L-glutamate  (cytosol)
   Genes: 1423785_._4_._peg_._429

13. L-ornithine carboxy-lyase (putrescine-forming), EC 4.1.1.17
   Ornithine + H+ → CO2 + Putrescine  (cytosol)
   Genes: 1423785_._4_._peg_._2422

14. L-Arginine:4-aminobutanoate amidinotransferase, EC 2.1.4.1
   L-Arginine + GABA ⇌ Ornithine + 4-Guanidinobutanoate  (cytosol)
   Genes: 1423785_._4_._peg_._1397 or 1423785_._4_._peg_._392

15. Carbamoyl-phosphate:L-ornithine carbamoyltransferase, EC 2.1.3.3
   Ornithine + Carbamoylphosphate → Phosphate + H+ + Citrulline  (cytosol)
   Genes: 1423785_._4_._peg_._2787 or 1423785_._4_._peg_._765

16. 4-Guanidinobutanoate amidinohydrolase, EC 3.5.3.7
   H2O + 4-Guanidinobutanoate ⇌ Urea + GABA  (cytosol)
   Genes: 1423785_._4_._peg_._2451

17. ATP:N-acetyl-L-glutamate 5-phosphotransferase, EC 2.7.2.8
   ATP + N-Acetyl-L-glutamate ⇌ ADP + n-acetylglutamyl-phosphate  (cytosol)
   Genes: 1423785_._4_._peg_._430 or 1423785_._4_._peg_._430

18. N-acetyl-L-glutamate-5-semialdehyde:NADP+ 5-oxidoreductase (phosphrylating), EC 1.2.1.38
   NADPH + H+ + n-acetylglutamyl-phosphate → NADP + Phosphate + 2-Acetamido-5-oxopentanoate  (cytosol)
   Genes: 1423785_._4_._peg_._428

19. 4-Guanidinobutanamide amidohydrolase, EC 3.5.1.4
   H2O + 4-Guanidinobutanamide → NH3 + 4-Guanidinobutanoate  (cytosol)
   Genes: 1423785_._4_._peg_._1641

20. carbamoyl-phosphate:N2-acetyl-L-ornithine carbamoyltransferase, EC 2.1.3.9
   Carbamoylphosphate + N-Acetylornithine → Phosphate + H+ + N-Acetyl-L-citrulline  (cytosol)
   Genes: 1423785_._4_._peg_._393 or 1423785_._4_._peg_._994

21. 4-Aminobutyraldehyde:NAD+ oxidoreductase, EC 1.2.1.3
   H2O + NADP + 4-Aminobutanal → NADPH + 2 H+ + GABA  (cytosol)
   Genes: 1423785_._4_._peg_._3036

22. 4-aminobutanal:NAD+ 1-oxidoreductase, EC 1.2.1.-, 1.2.1.19, 1.2.1.3
   H2O + NAD + 4-Aminobutanal → NADH + 2 H+ + GABA  (cytosol)
   Genes: 1423785_._4_._peg_._3036 or 1423785_._4_._peg_._2428

23. rxn05126, EC 1.2.1.-
   H2O + NAD + gamma-glutamyl-gamma-butyraldehyde → NADH + 2 H+ + gamma-Glutamyl-GABA  (cytosol)
   Genes: 1423785_._4_._peg_._2428

24. N2-succinyl-L-arginine iminohydrolase (decarboxylating), EC 2.6.1.69, 3.5.3.23
   2 H2O + 2 H+ + N2-Succinyl-L-arginine → CO2 + 2 NH3 + N2-Succinyl-L-ornithine  (cytosol)
   Genes: 1423785_._4_._peg_._2788

Genes: 1423785_._4_._peg_._737, 1423785_._4_._peg_._429, 1423785_._4_._peg_._3001, 1423785_._4_._peg_._2422, 1423785_._4_._peg_._2999, 1423785_._4_._peg_._2428, 1423785_._4_._peg_._2788, 1423785_._4_._peg_._431, 1423785_._4_._peg_._1641, 1423785_._4_._peg_._2451, 1423785_._4_._peg_._430, 1423785_._4_._peg_._1682, 1423785_._4_._peg_._393, 1423785_._4_._peg_._994, 1423785_._4_._peg_._1397, 1423785_._4_._peg_._392, 1423785_._4_._peg_._3036, 1423785_._4_._peg_._738, 1423785_._4_._peg_._428, 1423785_._4_._peg_._2787, 1423785_._4_._peg_._765

Subsystem: Arginine and proline metabolism